2702.168 (emmamglass/bacterialvaginosis_interactions): Pentose phosphate pathway
Organism: Gardnerella vaginalis
14 reactions and 19 genes.
The model file names no subsystems; reactions are grouped by the subsystem or pathway that their identifiers have in BiGG, VMH, KEGG or MetaCyc, so a group may be only a fragment of its pathway.
Identifiers like gvh:HMPREF9231_0377 are KEGG genes, often of other species, which seem to stand in for this genome's matching genes.

1. Ribokinase (rxn33469_c), EC 2.7.1.15
   D-Ribose + ATP <=> ribose-5-phosphate + ADP + H+  (cytosol)
   Genes: gvh:HMPREF9231_0377 or acac:EYQ97_09265 or hbo:Hbor_09670

2. 5-phosphoribose isomerase (rxn38284_c), EC 5.3.1.6
   ribose-5-phosphate <=> D-Ribulose5-phosphate  (cytosol)
   Genes: gvh:HMPREF9231_1170

3. Phosphogluconate Dehydrogenase (Decarboxylating) (rxn38009_c), EC 1.1.1.351, 1.1.1.44
   NADP + 6-Phospho-D-gluconate <=> NADPH + CO2 + D-Ribulose5-phosphate  (cytosol)
   Genes: gvg:HMPREF0421_20299 or snu:SPNA45_01674 or gvg:HMPREF0421_21329

4. Erythrose-4-Phosphate Epimerase (rxn28146_c), EC 5.1.3.1
   D-Ribulose5-phosphate <=> D-Xylulose5-phosphate  (cytosol)
   Genes: gvh:HMPREF9231_0758

5. D-Xylulose 5-Phosphate D-Glyceraldehyde-3-Phosphate-Lyase (Adding Phosphate; Acetyl-Phosphate-Forming) (rxn01187_c), EC 4.1.2.22, 4.1.2.9
   Phosphate + D-Xylulose5-phosphate => H2O + Glyceraldehyde3-phosphate + Acetylphosphate  (cytosol)
   Genes: gvg:HMPREF0421_20576

6. Transketolase (rxn34273_c), EC 2.2.1.1
   D-Xylulose5-phosphate + alpha-D-Ribose 5-phosphate <=> Sedoheptulose7-phosphate + Glyceraldehyde3-phosphate  (cytosol)
   Genes: apv:Apar_0129 or gva:HMPREF0424_0902

7. D-Fructose 6-phosphate:D-glyceraldehyde-3-phosphate glycolaldehyde transferase (rxn27536_c), EC 2.2.1.1
   D-Xylulose5-phosphate + D-Erythrose4-phosphate <=> Glyceraldehyde3-phosphate + 6-O-phosphonato-beta-D-fructofuranose  (cytosol)
   Genes: apv:Apar_0129 or gva:HMPREF0424_0902

8. Transaldolase (rxn33318_c), EC 2.2.1.2
   Glyceraldehyde3-phosphate + Sedoheptulose7-phosphate <=> D-fructose-6-phosphate + D-Erythrose4-phosphate  (cytosol)
   Genes: gvg:HMPREF0421_20790

9. 5-phosphoribose pyrophosphorylase (rxn38273_c), EC 2.7.6.1
   ATP + ribose-5-phosphate <=> AMP + H+ + PRPP  (cytosol)
   Genes: gvh:HMPREF9231_0378 or gvh:HMPREF9231_0708

10. Deoxyribokinase (rxn01987_c), EC 2.7.1.15
   deoxyribose-5-phosphate + ADP + H+ <=> Thyminose + ATP  (cytosol)
   Genes: gvh:HMPREF9231_0377 or acac:EYQ97_09265 or hbo:Hbor_09670

11. Phosphoglucomutase (rxn34262_c), EC 5.4.2.2, 5.4.2.7
   Ribose 1-phosphate <=> alpha-D-Ribose 5-phosphate  (cytosol)
   Genes: stur:STURON_00823 or gva:HMPREF0424_0298

12. Gluconokinase (rxn34226_c), EC 2.7.1.12
   GLCN + ATP <=> ADP + H+ + 6-Phospho-D-gluconate  (cytosol)
   Genes: gvg:HMPREF0421_20297

13. 6-Phosphogluconolactonase (rxn19018_c), EC 3.1.1.31
   6-phospho-D-glucono-1-5-lactone + H2O <=> H+ + 6-Phospho-D-gluconate  (cytosol)
   Genes: gvg:HMPREF0421_21328

14. 6-phosphoglucose dehydrogenase (rxn38115_c), EC 1.1.1.49
   NADP + beta-D-Glucose 6-phosphate <=> NADPH + H+ + 6-phospho-D-glucono-1-5-lactone  (cytosol)
   Genes: gvg:HMPREF0421_21326

Genes: gvg:HMPREF0421_20299, snu:SPNA45_01674, gvg:HMPREF0421_21329, gvh:HMPREF9231_0758, gvh:HMPREF9231_0377, acac:EYQ97_09265, hbo:Hbor_09670, gvg:HMPREF0421_21328, gvg:HMPREF0421_20576, stur:STURON_00823, gva:HMPREF0424_0298, gvh:HMPREF9231_1170, gvh:HMPREF9231_0378, gvh:HMPREF9231_0708, apv:Apar_0129, gva:HMPREF0424_0902, gvg:HMPREF0421_20297, gvg:HMPREF0421_21326, gvg:HMPREF0421_20790